A KEGG organism pathway
Organism: Pseudomonas aeruginosa PAO1-VE2 (Prokaryotes > Bacteria > other Gammaproteobacteria > Pseudomonas)
Derived from the reference map by orthology, which does not show that the pathway is active here.

Interactions and regulation (reference wiring, genes placed by orthology):
- Key: -> activation, -| inhibition, => induced expression, =| repressed expression, --- binding, -+- dissociation, ..> indirect effect, -/- lost interaction, ... state change.
- N296_4544 [MMAB] -> Cob(II)alamin (binding/association)

Genes:
- N296_4544: cob(I)alamin adenosyltransferase, putative [K00798; EC 2.5.1.17]
- metH (N296_1900): methionine synthase [K00548; EC 2.1.1.13]

Name of this pathway: Cobalamin transport and metabolism - Pseudomonas aeruginosa PAO1-VE2
KEGG pathway paei04980
Class: Organismal Systems > Digestive system
